A KEGG organism pathway
Organism: Streptococcus salivarius NCTC 8618 (Prokaryotes > Bacteria > Bacilli > Streptococcus)
Genes are placed on KEGG's reference pathway by orthology. The organism may not use every step.

## Reactions
- Acrylamide => Acrylic acid. Acrylic acid + Ammonia <=> Acrylamide + H2O (R05551, EC 3.5.1.4). Catalysed by amidase: SSAL8618_05555.
- 3-Vinylcatechol => 2-Hydroxy-6-oxoocta-2,4,7-trienoate. 3-Vinylcatechol + Oxygen <=> 2-Hydroxy-6-oxoocta-2,4,7-trienoate (R05404, EC 1.13.11.2). Catalysed by catechol 2,3-dioxygenase: SSAL8618_06825.
- 2-Phenylacetamide => Phenylacetic acid. 2-Phenylacetamide + H2O <=> Phenylacetic acid + Ammonia (R02540, EC 3.5.1.4). Catalysed by amidase: SSAL8618_05555.

This pathway is Styrene degradation - Streptococcus salivarius NCTC 8618.
KEGG pathway strs00643
Class: Metabolism > Xenobiotics biodegradation and metabolism
